One subsystem of Mycoplasma_pneumoniae_M129_SEED_model (dengxiao01/model_contorl), a genome-scale metabolic model of Mycoplasmoides pneumoniae M129: 7 reactions and 1 gene.
The model file names no subsystems; reactions are grouped by the subsystem or pathway that their identifiers have in BiGG, VMH, KEGG or MetaCyc, so a group may be only a fragment of its pathway.

- beta-nicotinamide D-ribonucleotide [extracellular region] <=> beta-nicotinamide D-ribonucleotide [cytoplasm]. mnxr101972c2c3, no gene assigned. Rhea 28482, 28483; MetaNetX MNXR101972.
- PMF [extracellular region] + L-lysine [extracellular region] => PMF [cytoplasm] + L-lysine [cytoplasm]. mnxr101266c2c3, no gene assigned. Rhea 28911, 28912; MetaNetX MNXR101266.
- PMF [cytoplasm] + phosphate [cytoplasm] => PMF [extracellular region] + phosphate [extracellular region]. mnxr102872c2c3, encoded by peg.611. Rhea 29939, 29940; MetaNetX MNXR102872.
- PMF [extracellular region] + L-valine [extracellular region] <=> PMF [cytoplasm] + L-valine [cytoplasm]. mnxr105188c2c3, no gene assigned. MetaNetX MNXR105188.
- PMF [extracellular region] + L-tryptophan [extracellular region] <=> PMF [cytoplasm] + L-tryptophan [cytoplasm]. mnxr146607c2c3, no gene assigned. Rhea 28879, 28880; MetaNetX MNXR146607.
- PMF [extracellular region] + L-arginine [extracellular region] => PMF [cytoplasm] + L-arginine [cytoplasm]. mnxr95953c2c3, no gene assigned. MetaNetX MNXR95953.
Boundary reactions, extracellular region, both ways: beta-nicotinamide D-ribonucleotide.

Subsystem: Transport, Mitochondrial